971.0 (lanl/friendlyNets): Terpenoid backbone biosynthesis
Organism: Pseudoselenomonas ruminantium
11 reactions and 8 genes.
The model file names no subsystems; reactions are grouped by the subsystem or pathway that their identifiers have in BiGG, VMH, KEGG or MetaCyc, so a group may be only a fragment of its pathway.

- NADP + 2-C-methyl-D-erythritol4-phosphate <=> NADPH + 1-deoxy-D-xylulose5-phosphate + H+ in the cytosol. 1-Deoxy-D-xylulose-5-phosphate isomeroreductase (EC 1.1.1.267), encoded by SFA95370.1.
- CTP + 2-C-methyl-D-erythritol4-phosphate => PPi + 4--cytidine5-diphospho-2-C-methyl-D-erythritol in the cytosol. CTP: 2-C-Methyl-D-erythritol 4-phosphate cytidylyltransferase (EC 2.7.7.60), encoded by SFA91097.1.
- 4--cytidine5-diphospho-2-C-methyl-D-erythritol + ATP => ADP + H+ + 2-phospho-4--cytidine5-diphospho-2-C-methyl-D-erythritol in the cytosol. ATP:4-(Cytidine 5'-diphospho)-2-C-methyl-D-erythritol 2-phosphotransferase (EC 2.7.1.148), encoded by SFA90683.1.
- 2-phospho-4--cytidine5-diphospho-2-C-methyl-D-erythritol <=> 2-C-methyl-D-erythritol2-4-cyclodiphosphate + CMP in the cytosol. 2-Phospho-4-(cytidine 5'-diphospho)-2-C-methyl-D-erythritol CMP-lyase (cyclizing) (EC 4.6.1.12), encoded by SFA91110.1.
- 2 H+ + 2-C-methyl-D-erythritol2-4-cyclodiphosphate + 2 Reducedferredoxin => H2O + 1-Hydroxy-2-methyl-2-butenyl 4-diphosphate + 2 Oxidizedferredoxin in the cytosol. (E)-4-hydroxy-3-methylbut-2-en-1-yl-diphosphate:oxidized ferredoxinoxidoreductase (hydrating) (EC 1.17.7.1), no gene assigned.
- 1-Hydroxy-2-methyl-2-butenyl 4-diphosphate + NADH + H+ => DMAPP + H2O + NAD in the cytosol. 1-hydroxy-2-methyl-2-(E)-butenyl 4-diphosphate reductase (dmpp) (EC 1.17.1.2), encoded by SFA92356.1.
- Isopentenyldiphosphate + DMAPP => PPi + H+ + Geranyldiphosphate in the cytosol. Dimethylallyl-diphosphate:isopentenyl-diphosphate (EC 2.5.1.1), no gene assigned.
- Geranyldiphosphate + Isopentenyldiphosphate => PPi + H+ + Farnesyldiphosphate in the cytosol. Geranyl-diphosphate:isopentenyl-diphosphate geranyltrans-transferase (EC 2.5.1.10), encoded by SFA78669.1.
- 4 Isopentenyldiphosphate + Farnesyldiphosphate => 4 PPi + 4 H+ + all-trans-Heptaprenyl diphosphate in the cytosol. (2E,6E)-farnesyl-diphosphate:isopentenyl-diphosphate farnesyltranstransferase (adding 4 isopentenyl units) (EC 2.5.1.30), encoded by SFB16095.1 or SFB14286.1.
- NADPH + H+ + 1-Hydroxy-2-methyl-2-butenyl 4-diphosphate => H2O + NADP + Isopentenyldiphosphate in the cytosol. isopentenyl-diphosphate:NAD(P)+ oxidoreductase (EC 1.17.1.2), encoded by SFA92356.1.
- 7 Isopentenyldiphosphate + trans,trans,cis-Geranylgeranyl diphosphate => 7 PPi + 7 H+ + Bactoprenyl diphosphate in the cytosol. (2E,6E)-farnesyl-diphosphate:isopentenyl-diphosphate cistransferase (adding 8 isopentenyl units) (EC 2.5.1.31), no gene assigned.

Genes: SFA95370.1, SFA91110.1, SFA90683.1, SFA92356.1, SFA91097.1, SFA78669.1, SFB16095.1, SFB14286.1